Roseibium_suaedae (AuReMe/HoloInteract): 5,6-dimethylbenzimidazole biosynthesis I (aerobic)
Organism: Roseibium suaedae
3 reactions and 3 genes.

- ATP + riboflavin => FMN + ADP + H+ in the cytosol. bifunctional riboflavin kinase/FAD synthetase, encoded by BUA94_RS03015.
- FMN + NAD(P)H + 2 H+ => FMNH2 + NAD(P)+ in the cytosol. flavin reductase, encoded by BUA94_RS09140.
- FMNH2 + dioxygen => 5,6-dimethylbenzimidazole + D-erythrose 4-phosphate + dialurate in the cytosol. 5,6-dimethylbenzimidazole synthase, encoded by BUA94_RS11500.

Genes: BUA94_RS09140, BUA94_RS03015, BUA94_RS11500